699186.6 (emmamglass/PATHGENN): Nicotinate and nicotinamide metabolism
Organism: Enterococcus faecalis R712
17 reactions and 20 genes.
The model file names no subsystems; reactions are grouped by the subsystem or pathway that their identifiers have in BiGG, VMH, KEGG or MetaCyc, so a group may be only a fragment of its pathway.
Identifiers like efa:EF2670 are KEGG genes, often of other species, which seem to stand in for this genome's matching genes.

reaction | equation | compartment | EC | gene rule | PMID
rxn38696_c: Rxnbwi-19.X | ATP + NAD <-> NADP + ADP + H+ | cytosol | 2.7.1.23 | efa:EF2670 | -
rxn20661_c: Quinolinate Synthase | Iminoaspartate + Glycerone-phosphate -> Quinolinate + 2 H2O + Phosphate + H+ | cytosol | 2.5.1.72 | saga:M5M_19155 | -
rxn02523_c: Maleamate Amidohydrolase | Maleate + NH3 <-> Maleamate + H2O | cytosol | 3.5.1.107 | lrz:BJI69_15095 | -
rxn38181_c: NAD diphosphatase | H2O + NAD -> AMP + 2 H+ + Nicotinamide ribonucleotide | cytosol | 3.6.1.22, 3.6.1.9 | ock:EXM22_03950 | -
rxn30860_c: Nicotinamide ribonucleotide phosphohydrolase | Nicotinamide ribonucleotide + H2O <-> Phosphate + N-Ribosylnicotinamide | cytosol | 3.1.3.5 | gwc:GWCH70_2912 or bana:BARAN1_0251 or pste:PSTEL_07250 | -
rxn01646_c: N-Ribosylnicotinamide:orthophosphate ribosyltransferase | N-Ribosylnicotinamide + Phosphate <-> Nicotinamide + H+ + Ribose 1-phosphate | cytosol | 2.4.2.1 | efa:EF0187 or efa:EF0186 | -
rxn38280_c: Nicotinamidase | H2O + Nicotinamide <-> NH3 + Niacin | cytosol | 3.5.1.19, 3.5.1.4 | tep:TepRe1_1603 | -
rxn01647_c: Nicotinate D-ribonucleoside:orthophosphate ribosyltransferase | Nicotinate D-ribonucleoside + Phosphate <-> Niacin + H+ + Ribose 1-phosphate | cytosol | 2.4.2.1 | efa:EF0187 or efa:EF0186 | -
rxn31946_c: Nicotinate Phosphoribosyltransferase | PPi + Nicotinate ribonucleotide <-> PRPP + Niacin | cytosol | 2.4.2.11 | efa:EF2626 or aaxa:NCTC10138_01451 | -
rxn01671_c: ATP:N-ribosylnicotinamide 5'-phosphotransferase | ATP + N-Ribosylnicotinamide <-> ADP + H+ + Nicotinamide ribonucleotide | cytosol | 2.7.1.22 | smf:Smon_0517 | -
rxn01669_c: Nicotinamide-D-ribonucleotide amidohydrolase | H2O + Nicotinamide ribonucleotide <-> NH3 + Nicotinate ribonucleotide | cytosol | 3.5.1.42 | efl:EF62_0243 | -
rxn02400_c: Nicotinate D-ribonucleotide phosphohydrolase | Nicotinate ribonucleotide + H2O -> Phosphate + Nicotinate D-ribonucleoside | cytosol | 3.1.3.5 | gwc:GWCH70_2912 or bana:BARAN1_0251 or pste:PSTEL_07250 | -
rxn35310_c: Atp:Nicotinamide-Nucleotide Adenylyltransferase, Nucleus | ATP + Nicotinate ribonucleotide -> Deamido-NAD + PPi | cytosol | 2.7.7.1, 2.7.7.18 | mul:MUL_3692 or smf:Smon_0517 or cpro:CPRO_05830 or efa:EF2871 | -
rxn32216_c: Nad(+) Synthetase | ATP + NH3 + Deamido-NAD -> NAD + PPi + AMP + 2 H+ | cytosol | 6.3.1.5, 6.3.5.1 | efa:EF2625 | -
rxn02154_c: Deamino-NAD+ nucleotidohydrolase | H2O + Deamido-NAD <-> AMP + 2 H+ + Nicotinate ribonucleotide | cytosol | 3.6.1.22, 3.6.1.9 | ock:EXM22_03950 | -
rxn35311_c: Atp:Nicotinamide-Nucleotide Adenylyltransferase, Nucleus | ATP + Nicotinamide ribonucleotide <-> NAD + PPi | cytosol | 2.7.7.1, 2.7.7.18 | mul:MUL_3692 or smf:Smon_0517 or cpro:CPRO_05830 or efa:EF2871 | -
rxn15165_c: N-ribosylnicotinamide ribohydrolase | H2O + N-Ribosylnicotinamide -> beta-D-Ribofuranose + H+ + Nicotinamide | cytosol | 3.2.2.-, 3.2.2.1 | efd:EFD32_2156 or ppe:PEPE_0161 | -